One subsystem of C_acetobutylicum (DriesClose/Validation-PaRMMoSaHN), a genome-scale metabolic model of an organism or community that the file does not name: 4 reactions and 1 gene.

- 2-Oxoglutarate + L-Leucine <-> L-Glutamate + 4MOP in the cytosol. L-Leucine:2-oxoglutarate aminotransferase (EC 2.6.1.42), encoded by BCPNCO_07695.
- 2-Oxoglutarate + L-Valine <-> L-Glutamate + 3-Methyl-2-oxobutanoate in the cytosol. L-Valine:2-oxoglutarate aminotransferase (EC 2.6.1.42), encoded by BCPNCO_07695.
- 2-Oxoglutarate + L-Isoleucine <-> L-Glutamate + 3MOP in the cytosol. L-Isoleucine:2-oxoglutarate aminotransferase (EC 2.6.1.42), encoded by BCPNCO_07695.
- CoA + 2-Oxobutyrate + 2 Oxidizedferredoxin -> H+ + CO2 + Propionyl-CoA + 2 Reducedferredoxin in the cytosol. 2-oxobutanoate:ferredoxin 2-oxidoreductase (CoA-propionylating) (EC 1.2.7.1, 1.2.7.2), no gene assigned.

Subsystem: L-valine degradation III (oxidative Stickland reaction)